KBase model GCF_000009065.1: Lysine biosynthesis
Organism: Yersinia pestis CO92
8 reactions and 5 genes.
The model file names no subsystems; reactions are grouped by the subsystem or pathway that their identifiers have in BiGG, VMH, KEGG or MetaCyc, so a group may be only a fragment of its pathway.

1. rxn03012 (rxn03012_c0), EC 3.5.99.-
   L-2-Amino-6-oxopimelate → H2O + H+ + tetrahydrodipicolinate  (cytosol)

2. Succinyl-CoA:2,3,4,5-tetrahydropyridine-2,6-dicarboxylate N-succinyltransferase (rxn03031_c0), EC 2.3.1.117
   CoA + N-Succinyl-L-2-amino-6-oxopimelate → H2O + Succinyl-CoA + tetrahydrodipicolinate  (cytosol)
   Genes: dapD

3. N-Succinyl-LL-2,6-diaminoheptanedioate amidohydrolase (rxn01973_c0), EC 3.5.1.18
   H2O + N-Succinyl-L-2,6-diaminopimelate ⇌ Succinate + LL-2,6-Diaminopimelate  (cytosol)
   Genes: dapE

4. LL-2,6-Diaminoheptanedioate 2-epimerase (rxn01974_c0), EC 5.1.1.7
   LL-2,6-Diaminopimelate ⇌ meso-2,6-Diaminopimelate  (cytosol)
   Genes: dapF

5. UDP-N-acetylmuramoyl-L-alanyl-D-glutamate:(L)-meso-2,6-diaminoheptanedioate gamma-ligase (ADP-forming) (rxn02011_c0), EC 6.3.2.13
   ATP + meso-2,6-Diaminopimelate + UDP-N-acetylmuramoyl-L-alanyl-D-glutamate → ADP + Phosphate + H+ + UDP-N-acetylmuramoyl-L-alanyl-D-gamma-glutamyl-meso-2-6-diaminopimelate  (cytosol)
   Genes: murE

6. UDP-N-acetylmuramoyl-L-alanyl-D-glutamyl-meso-2,6-diaminoheptanedioate:D-alanyl-D-alanine ligase(ADP-forming) (rxn03164_c0), EC 6.3.2.10, 6.3.2.15
   ATP + Ala-Ala + UDP-N-acetylmuramoyl-L-alanyl-D-gamma-glutamyl-meso-2-6-diaminopimelate → ADP + Phosphate + H+ + UDP-N-acetylmuramoyl-L-alanyl-D-glutamyl-6-carboxy-L-lysyl-D-alanyl- D-alanine  (cytosol)

7. meso-2,6-diaminoheptanedioate carboxy-lyase (L-lysine-forming) (rxn00313_c0), EC 4.1.1.20
   H+ + meso-2,6-Diaminopimelate → CO2 + L-Lysine  (cytosol)
   Genes: lysA

8. 2,3,4,5-Tetrahydrodipicolinate:NADP+ oxidoreductase (rxn02929_c0), EC 1.3.1.26
   NADPH + H+ + Dihydrodipicolinate → NADP + tetrahydrodipicolinate  (cytosol)